A KEGG organism pathway
Organism: Alteromonas sp. Mac1 (Prokaryotes > Bacteria > other Gammaproteobacteria > Alteromonas)
Genes are placed on KEGG's reference pathway by orthology. The organism may not use every step.

## Reaction sequence 1
Step 1: L-Glutamate => L-Glutamyl-tRNA(Glu). tRNA(Glu) + L-Glutamate + ATP <=> L-Glutamyl-tRNA(Glu) + Diphosphate + AMP (R05578, EC 6.1.1.17). Catalysed by glutamyl-tRNA synthetase: AV939_08435.
Step 2: L-Glutamyl-tRNA(Glu) => (S)-4-Amino-5-oxopentanoate. L-Glutamyl-tRNA(Glu) + NADPH + H+ <=> (S)-4-Amino-5-oxopentanoate + tRNA(Glu) + NADP+ (R04109, EC 1.2.1.70). Catalysed by glutamyl-tRNA reductase: hemA (AV939_07980).
Step 3: (S)-4-Amino-5-oxopentanoate => 5-Aminolevulinate. 5-Aminolevulinate <=> (S)-4-Amino-5-oxopentanoate (R02272, EC 5.4.3.8). Catalysed by glutamate-1-semialdehyde 2,1-aminomutase: AV939_01975.
Step 4: 5-Aminolevulinate => Porphobilinogen. 2 5-Aminolevulinate <=> Porphobilinogen + 2 H2O (R00036, EC 4.2.1.24). Catalysed by porphobilinogen synthase: AV939_02390.
Step 5: Porphobilinogen => Hydroxymethylbilane. 4 Porphobilinogen + H2O <=> Hydroxymethylbilane + 4 Ammonia (R00084, EC 2.5.1.61). Catalysed by hydroxymethylbilane synthase: AV939_00815.
Step 6: Hydroxymethylbilane => Uroporphyrinogen III. Hydroxymethylbilane <=> Uroporphyrinogen III + H2O (R03165, EC 4.2.1.75). Catalysed by uroporphyrinogen-III synthase: AV939_00810.
Step 7: Uroporphyrinogen III => Coproporphyrinogen III. Uroporphyrinogen III <=> Coproporphyrinogen III + 4 CO2 (R03197, EC 4.1.1.37). Catalysed by uroporphyrinogen decarboxylase: hemE (AV939_18420).
Step 8: Coproporphyrinogen III => Protoporphyrinogen IX. Coproporphyrinogen III + Oxygen <=> Protoporphyrinogen IX + 2 CO2 + 2 H2O (R03220, EC 1.3.3.3). Catalysed by coproporphyrinogen III oxidase: AV939_00130. Alternatively: Coproporphyrinogen III + 2 S-Adenosyl-L-methionine <=> Protoporphyrinogen IX + 2 CO2 + 2 L-Methionine + 2 5'-Deoxyadenosine (R06895, EC 1.3.98.3). Catalysed by oxygen-independent coproporphyrinogen III oxidase: AV939_02885.
Step 9: Protoporphyrinogen IX => Protoporphyrin. Protoporphyrinogen IX + 3 Acceptor <=> Protoporphyrin + 3 Reduced acceptor (R12605, EC 1.3.99.-). Catalysed by protoporphyrinogen IX oxidase: AV939_16000.
Step 10: Protoporphyrin => Heme. Protoporphyrin + Fe2+ <=> Heme + 2 H+ (R00310, EC 4.98.1.1). Catalysed by protoporphyrin/coproporphyrin ferrochelatase: hemH (AV939_18355).

## Reaction sequence 2
Step 1: L-Glutamyl-tRNA(Glu) => (S)-4-Amino-5-oxopentanoate. Reaction R04109 (hemA), as in step 2 of reaction sequence 1.
Step 2: (S)-4-Amino-5-oxopentanoate => 5-Aminolevulinate. Reaction R02272 (AV939_01975), as in step 3 of reaction sequence 1.
Step 3: 5-Aminolevulinate => Porphobilinogen. Reaction R00036 (AV939_02390), as in step 4 of reaction sequence 1.
Step 4: Porphobilinogen => Hydroxymethylbilane. Reaction R00084 (AV939_00815), as in step 5 of reaction sequence 1.
Step 5: Hydroxymethylbilane => Uroporphyrinogen III. Reaction R03165 (AV939_00810), as in step 6 of reaction sequence 1.
Step 6: Uroporphyrinogen III => Precorrin 2. 2 S-Adenosyl-L-methionine + Uroporphyrinogen III <=> 2 S-Adenosyl-L-homocysteine + Precorrin 2 (R03194, EC 2.1.1.107). Catalysed by uroporphyrin-III C-methyltransferase / precorrin-2 dehydrogenase / sirohydrochlorin ferrochelatase: AV939_03445; uroporphyrin-III C-methyltransferase: AV939_03615, AV939_11405; uroporphyrin-III C-methyltransferase: AV939_00805.
Step 7: Precorrin 2 => Sirohydrochlorin. Precorrin 2 + NAD+ <=> Sirohydrochlorin + NADH + H+ (R03947, EC 1.3.1.76). Catalysed by uroporphyrin-III C-methyltransferase / precorrin-2 dehydrogenase / sirohydrochlorin ferrochelatase: AV939_03445.
Step 8: Sirohydrochlorin => Siroheme. Siroheme + 2 H+ <=> Fe2+ + Sirohydrochlorin (R02864, EC 4.99.1.4). Catalysed by uroporphyrin-III C-methyltransferase / precorrin-2 dehydrogenase / sirohydrochlorin ferrochelatase: AV939_03445.

## Further reactions
  Cob(II)yrinate a,c diamide => Adenosyl cobyrinate a,c diamide. 2 ATP + 2 Cob(II)yrinate a,c diamide + [Reduced NADPH---hemoprotein reductase] <=> 2 Triphosphate + 2 Adenosyl cobyrinate a,c diamide + [Oxidized NADPH---hemoprotein reductase] (R12184, EC 2.5.1.17). Catalysed by cob(I)alamin adenosyltransferase: AV939_07420.
  Adenosyl cobyrinate hexaamide => Adenosyl cobinamide. ATP + Adenosyl cobyrinate hexaamide + (R)-1-Aminopropan-2-ol <=> ADP + Orthophosphate + Adenosyl cobinamide (R07302, EC 6.3.1.10). Catalysed by adenosylcobinamide-phosphate synthase: AV939_15880.
  Adenosyl cobyrinate hexaamide => Adenosyl cobinamide phosphate. Adenosyl cobyrinate hexaamide + D-1-Aminopropan-2-ol O-phosphate + ATP <=> Adenosyl cobinamide phosphate + ADP + Orthophosphate (R06529, EC 6.3.1.10). Catalysed by adenosylcobinamide-phosphate synthase: AV939_15880.
  Coproporphyrin III => Fe-coproporphyrin III. Fe-coproporphyrin III + 2 H+ <=> Coproporphyrin III + Fe2+ (R11329, EC 4.99.1.9). Catalysed by protoporphyrin/coproporphyrin ferrochelatase: hemH.
  Cob(I)yrinate a,c diamide => Adenosyl cobyrinate a,c diamide. Cob(I)yrinate a,c diamide + ATP <=> Adenosyl cobyrinate a,c diamide + Triphosphate (R05220, EC 2.5.1.17). Catalysed by cob(I)alamin adenosyltransferase: AV939_07420.
  Uroporphyrinogen I => Coproporphyrinogen I. Uroporphyrinogen I <=> Coproporphyrinogen I + 4 CO2 (R04972, EC 4.1.1.37). Catalysed by uroporphyrinogen decarboxylase: hemE.
  Fe2+ => Fe3+. Oxygen + 4 Fe2+ + 4 H+ <=> 4 Fe3+ + 2 H2O (R00078, EC 1.16.3.1). Catalysed by bacterioferritin: AV939_05460, AV939_05465.
  Heme => Heme O. Heme + H2O + trans,trans-Farnesyl diphosphate <=> Heme O + Diphosphate (R07411, EC 2.5.1.141). Catalysed by heme o synthase: AV939_14460, AV939_19535.
  Heme O => Heme A. Heme O + H2O + 2 Acceptor <=> Heme A + 2 Reduced acceptor (R07412, EC 1.17.99.9). Catalysed by heme a synthase: AV939_19540.
  Heme => Biliverdin-IX-delta + Fe2+. Heme + 3 Reduced acceptor + 3 Oxygen <=> Biliverdin-IX-delta + CO + Fe2+ + 3 Acceptor + 3 H2O (R11816, EC 1.14.99.58). Catalysed by heme oxygenase (biliverdin-IX-beta and delta-forming): AV939_18550.
  Heme => Biliverdin-IX-beta + Fe2+. Heme + 3 Reduced acceptor + 3 Oxygen <=> Biliverdin-IX-beta + CO + Fe2+ + 3 Acceptor + 3 H2O (R11817, EC 1.14.99.58). Catalysed by heme oxygenase (biliverdin-IX-beta and delta-forming): AV939_18550.
  Cob(I)alamin => Cobamide coenzyme. ATP + Cob(I)alamin <=> Triphosphate + Cobamide coenzyme (R01492, EC 2.5.1.17). Catalysed by cob(I)alamin adenosyltransferase: AV939_07420.
  Cobinamide => Adenosyl cobinamide. ATP + Cobinamide <=> Triphosphate + Adenosyl cobinamide (R07268, EC 2.5.1.17). Catalysed by cob(I)alamin adenosyltransferase: AV939_07420.

The pathway described above: Porphyrin metabolism - Alteromonas sp. Mac1
KEGG pathway ale00860
Class: Metabolism > Metabolism of cofactors and vitamins

Porphyrins are a group of chemical compounds with the backbone ring structure consisting of four linked pyrrole units. Metal complexes of porphyrins, as well as those of corrinoids with the one-carbon shorter ring structure, play important biological roles. They include iron-containing heme, magnesium-containing chlorophyll, nickel-containing coenzyme F430 and cobalt-containing cobamide (such as vitamin B12 coenzyme) as shown in this map.

## Modules complete in this genome
  Heme biosynthesis, plants and bacteria, glutamate => heme (M00121)
  Siroheme biosynthesis, glutamyl-tRNA => siroheme (M00846)
